Lipids in an organism or community that the file does not name
Subsystem of SRR9275400.asm1 (Gibbons-Lab/2021_microbiome_course_data), a genome-scale metabolic model of an organism or community that the file does not name. It holds 4 reactions and 6 genes.
The model file names no subsystems; reactions are grouped by the subsystem or pathway that their identifiers have in BiGG, VMH, KEGG or MetaCyc, so a group may be only a fragment of its pathway.

- Decanoyl CoA + NAD+ ⇌ Trans-Dec-2-enoyl-CoA + H+ + NADH in the cytosol. Acyl CoA dehydrogenase  decanoyl CoA (EC 1.3.99.3), encoded by k79_304_60.
- Dodecanoyl CoA n C120CoA + NAD+ ⇌ H+ + NADH + Trans Dodec 2 enoyl CoA in the cytosol. Acyl CoA dehydrogenase  dodecanoyl CoA, encoded by k79_304_60.
- NAD+ + Palmitoyl-CoA (n-C16:0CoA) ⇌ H+ + Trans-Hexadec-2-enoyl-CoA + NADH in the cytosol. Acyl-CoA dehydrogenase (hexadecanoyl-CoA), encoded by k79_304_60.
- Acetyl-CoA + 17 H+ + 6 Malonyl CoA + 12 NADPH → 6 CO2 + 7 CoA + 5 H2O + 12 NADP+ + Tetradecanoate (n-C14:0) in the cytosol. B-ketoacyl synthetase (n-C14:0) (EC 2.3.1.41), encoded by (k79_137_34 and k79_215_32 and k79_272_82 and k79_36_68) or (k79_113_225 and k79_137_34 and k79_215_32 and k79_272_82 and k79_36_68).

Genes: k79_304_60, k79_137_34, k79_215_32, k79_272_82, k79_36_68, k79_113_225